One subsystem of AGORA2 Streptococcus pneumoniae GA47388, a genome-scale metabolic model of Streptococcus pneumoniae GA47388, version 2.01: 21 reactions and 1 gene.

reaction | equation | compartment | EC | gene rule | PMID
oxidoreductase | 2-Octaprenyl-3-methyl-6-methoxy-1,4-benzoquinone + NADPH + O2 → H2O + NADP+ + 2-Octaprenyl-3-methyl-5-hydroxy-6-methoxy-1,4-benzoquinone | cytosol | 1.14.13.- | - | -
3-demethylubiquinone-9 3-o-methyltransferase | S-Adenosyl-L-methionine + 2-Octaprenyl-3-methyl-5-hydroxy-6-methoxy-1,4-benzoquinone ⇌ S-Adenosyl-L-homocysteine + Ubiquinone-8 | cytosol | 2.1.1.64 | - | -
S-adenosylmethione:2-demthylmenaquinone methyltransferase (menaquinone 7), reversed | S-Adenosyl-L-homocysteine + H+ + Menaquinone 7 → 2-Demethylmenaquinone 7 + S-Adenosyl-L-methionine | cytosol | 2.1.1.163 | - | -
1,4-dihydroxy-2-naphthoate polyprenyltransferase | 2-Demethylmenaquinone 7 + CO2 + NADH + Diphosphate → 1,4-Dihydroxy-2-naphthoate + all-trans-Heptaprenyl diphosphate + NAD+ | cytosol | 2.5.1.74 | - | -
1,4-dihydroxy-2-naphthoate octaprenyltransferase | 1,4-Dihydroxy-2-naphthoate + H+ + all-trans-Octaprenyl diphosphate → 2-Demethylmenaquinol 8 + CO2 + Diphosphate | cytosol | 2.5.1.74 | - | -
S-adenosylmethione:2-demthylmenaquinone methyltransferase (menaquinone 8) | 2-Demethylmenaquinone 8 + S-Adenosyl-L-methionine ⇌ S-Adenosyl-L-homocysteine + H+ + Menaquinone 8 | cytosol | - | 760837.3.1549.peg | -
3-Dimethylubiquinonol 3-methyltransferase | 2-Octaprenyl-3-methyl-5-hydroxy-6-methoxy-1,4-benzoquinol + S-Adenosyl-L-methionine → S-Adenosyl-L-homocysteine + H+ + Ubiquinol-8 | cytosol | 2.1.1.64 | - | -
2-octaprenyl-6-hydroxyphenol methylase | 2-Octaprenyl-6-hydroxyphenol + S-Adenosyl-L-methionine → 2-Octaprenyl-6-methoxyphenol + S-Adenosyl-L-homocysteine + H+ | cytosol | 2.1.1.222, 2.1.1.64 | - | -
2-octaprenyl-6-methoxyphenol hydroxylase | 2-Octaprenyl-6-methoxyphenol + O2 → 2-Octaprenyl-6-methoxy-1,4-benzoquinone + H2O | cytosol | 1.14.13.- | - | -
2-octaprenyl-6-methoxyphenol hydroxylase (anaerobic) | 2-Octaprenyl-6-methoxyphenol + 2 ATP + 3 H2O + NAD+ → 2-Octaprenyl-6-methoxy-1,4-benzoquinol + 2 ADP + 3 H+ + NADH + 2 phosphate | cytosol | 1.14.13.- | - | -
2-Octaprenyl-6-methoxy-benzoquinol methylase | 2-Octaprenyl-6-methoxy-1,4-benzoquinol + S-Adenosyl-L-methionine → 2-Octaprenyl-3-methyl-6-methoxy- 1,4-benzoquinol + S-Adenosyl-L-homocysteine + H+ | cytosol | 2.1.1.201 | - | -
2-Octaprenyl-3-methyl-6-methoxy-1,4-benzoquinol hydroxylase (anaerobic) | 2-Octaprenyl-3-methyl-6-methoxy- 1,4-benzoquinol + 2 ATP + 3 H2O + NAD+ → 2-Octaprenyl-3-methyl-5-hydroxy-6-methoxy-1,4-benzoquinol + 2 ADP + 3 H+ + NADH + 2 phosphate | cytosol | 1.14.13.- | - | -
Chorismate pyruvate lyase | chorismate → 4-hydroxybenzoate + Pyruvate | cytosol | 4.1.3.40 | - | -
Hydroxybenzoate octaprenyltransferase | 4-hydroxybenzoate + all-trans-Octaprenyl diphosphate → 3-Octaprenyl-4-hydroxybenzoate + Diphosphate | cytosol | 2.5.1.39 | - | -
Octaprenyl-hydroxybenzoate decarboxylase | 3-Octaprenyl-4-hydroxybenzoate + H+ → 2-Octaprenylphenol + CO2 | cytosol | 4.1.1.- | - | -
2-Octaprenylphenol hydroxylase (anaerobic) | 2-Octaprenylphenol + 2 ATP + 3 H2O + NAD+ → 2-Octaprenyl-6-hydroxyphenol + 2 ADP + 3 H+ + NADH + 2 phosphate | cytosol | - | - | -
2 succinyl 6 hydroxy 2 4 cyclohexadiene 1 carboxylate synthase | 2-Oxoglutarate + H+ + Isochorismate ⇌ 2-Succinyl-6-hydroxy-2,4-cyclohexadiene-1-carboxylate + CO2 + Pyruvate | cytosol | 4.2.99.20, 2.2.1.9 | - | -
O-succinylbenzoate-CoA synthase | 2-Succinyl-6-hydroxy-2,4-cyclohexadiene-1-carboxylate → H2O + o-Succinylbenzoate | cytosol | 4.2.1.- | - | -
o-succinylbenzoate-CoA ligase | ATP + CoA + o-Succinylbenzoate → AMP + Diphosphate + O-Succinylbenzoyl-CoA | cytosol | 6.2.1.26 | - | -
naphthoate synthase | O-Succinylbenzoyl-CoA → CoA + 1,4-Dihydroxy-2-naphthoate | cytosol | 4.1.3.36 | - | -
isochorismate synthase | chorismate ⇌ Isochorismate | cytosol | 5.4.99.6 | - | -

Subsystem: Ubiquinone and other terpenoid-quinone biosynthesis